Valine, leucine and isoleucine degradation in Anaerobutyricum hallii DSM 3353
Subsystem of . (ModelSEED/MicrobiomeNotebooks), a genome-scale metabolic model of Anaerobutyricum hallii DSM 3353. It holds 7 reactions and 4 genes.
The model file names no subsystems; reactions are grouped by the subsystem or pathway that their identifiers have in BiGG, VMH, KEGG or MetaCyc, so a group may be only a fragment of its pathway.

1. Propanoyl-CoA:carbon-dioxide ligase (ADP-forming) (rxn01355_c0), EC 6.4.1.3
   ATP + Propionyl-CoA + H2CO3 → ADP + Phosphate + H+ + D-methylmalonyl-CoA  (cytosol)
   Genes: MPKEFC_03595

2. L-Isoleucine:2-oxoglutarate aminotransferase (rxn01575_c0), EC 2.6.1.42
   2-Oxoglutarate + L-Isoleucine ⇌ L-Glutamate + 3MOP  (cytosol)
   Genes: MPKEFC_08055

3. L-Valine:2-oxoglutarate aminotransferase (rxn00903_c0), EC 2.6.1.42, 2.6.1.6
   2-Oxoglutarate + L-Valine ⇌ L-Glutamate + 3-Methyl-2-oxobutanoate  (cytosol)
   Genes: MPKEFC_08055

4. L-Leucine:2-oxoglutarate aminotransferase (rxn00806_c0), EC 2.6.1.42, 2.6.1.6, 2.6.1.67
   2-Oxoglutarate + L-Leucine ⇌ L-Glutamate + 4MOP  (cytosol)
   Genes: MPKEFC_08055

5. (S)-3-Hydroxyisobutyryl-CoA hydro-lyase (rxn02949_c0), EC 4.2.1.17
   H2O + Methacrylyl-CoA ⇌ (S)-3-Hydroxyisobutyryl-CoA  (cytosol)
   Genes: MPKEFC_09410

6. (2S,3S)-3-Hydroxy-2-methylbutanoyl-CoA hydro-liase (rxn02934_c0), EC 4.2.1.17
   2-methyl-3-hydroxy-butyryl-CoA ⇌ H2O + Tiglyl-CoA  (cytosol)
   Genes: MPKEFC_09410

7. acetyl-CoA:propanoyl-CoA 2-C-acetyltransferase (rxn00676_c0), EC 2.3.1.16, 2.3.1.9
   Acetyl-CoA + Propionyl-CoA ⇌ CoA + 2-Methylacetoacetyl-CoA  (cytosol)
   Genes: MPKEFC_09415

Genes: MPKEFC_03595, MPKEFC_08055, MPKEFC_09410, MPKEFC_09415